Puniya2021 - Naive CD4+ T cell metabolic model (tkn-tub/bioelectrodynamics): Transport, mitochondrial (part 1 of 2)
Organism: Homo sapiens
312 reactions and 34 genes.

1. Transport of 2-Methylcrotonoyl Coenzyme A into Cytosol
   2-Methylcrotonoyl Coenzyme A [mitochondrion] <=> 2-Methylcrotonoyl Coenzyme A [cytoplasm]
   Genes: DBI
   Note: acyl coA binding protein is localized in cytosol, nucelus, golgi, E.R., mitochondrial inter memebrane space. In mitochondria its released when the integrity of the organelle is compromised. It has wide role in lipid metabolism, also acts as a coA transporter between different cellular compartments. can transport accumulated acyl coAs from cutosol into mitochondria for beta oxidation or into cytosol for either transport into other compartemnts or for elliciting signalling cascades.

2. Transport of (R)-3-Hydroxybutanoyl Coenzyme A into Cytosol
   (R)-3-Hydroxybutanoyl Coenzyme A [mitochondrion] <=> (R)-3-Hydroxybutanoyl Coenzyme A [cytoplasm]
   Genes: DBI
   Note: acyl coA binding protein is localized in cytosol, nucelus, golgi, E.R., mitochondrial inter memebrane space. In mitochondria its released when the integrity of the organelle is compromised. It has wide role in lipid metabolism, also acts as a coA transporter between different cellular compartments. can transport accumulated acyl coAs from cutosol into mitochondria for beta oxidation or into cytosol for either transport into other compartemnts or for elliciting signalling cascades.

3. Transport of 3-Hydroxytetradecenoyl Coenzyme A from Mitochondria into Cytosol
   3-Hydroxy Tetradecenoyl-7 Coenzyme A [mitochondrion] <=> 3-Hydroxy Tetradecenoyl-7 Coenzyme A [cytoplasm]
   Genes: DBI
   Note: acyl coA binding protein is localized in cytosol, nucelus, golgi, E.R., mitochondrial inter memebrane space. In mitochondria its released when the integrity of the organelle is compromised. It has wide role in lipid metabolism, also acts as a coA transporter between different cellular compartments. can transport accumulated acyl coAs from cutosol into mitochondria for beta oxidation or into cytosol for either transport into other compartemnts or for elliciting signalling cascades.

4. Transport of 3-Hydroxytetradeca Dienoyl Coenzyme A from Mitochondria into Cytosol
   3-Hydroxy Trans5,8Tetradecadienoyl Coenzyme A [mitochondrion] <=> 3-Hydroxy Trans5,8Tetradecadienoyl Coenzyme A [cytoplasm]
   Genes: DBI
   Note: acyl coA binding protein is localized in cytosol, nucelus, golgi, E.R., mitochondrial inter memebrane space. In mitochondria its released when the integrity of the organelle is compromised. It has wide role in lipid metabolism, also acts as a coA transporter between different cellular compartments. can transport accumulated acyl coAs from cutosol into mitochondria for beta oxidation or into cytosol for either transport into other compartemnts or for elliciting signalling cascades.

5. Transport of 3-Hydroxy Trans7, 10-Hexadecadienoylcoa from Mitochondria into Cytosol
   3-Hydroxy Trans7,10-Hexadecadienoyl Coenzyme A [mitochondrion] <=> 3-Hydroxy Trans7,10-Hexadecadienoyl Coenzyme A [cytoplasm]
   Genes: DBI
   Note: acyl coA binding protein is localized in cytosol, nucelus, golgi, E.R., mitochondrial inter memebrane space. In mitochondria its released when the integrity of the organelle is compromised. It has wide role in lipid metabolism, also acts as a coA transporter between different cellular compartments. can transport accumulated acyl coAs from cutosol into mitochondria for beta oxidation or into cytosol for either transport into other compartemnts or for elliciting signalling cascades.

6. C181 Transport into the Mitochondria
   L-Oleoylcarnitine [cytoplasm] => L-Oleoylcarnitine [mitochondrion]

7. Carnitine O-Acetyltransferase, EC 2.3.1.7
   13Z-Octadecenoyl Coenzyme A + L-Carnitine <=> CoA + L-Oleoylcarnitine  (mitochondrion)
   Genes: CRAT or CPT2

8. Mitochondrial Carrier (Mc) Tcdb:2.A.29.8.3
   L-Carnitine [mitochondrion] + L-Oleoylcarnitine [cytoplasm] <=> L-Carnitine [cytoplasm] + L-Oleoylcarnitine [mitochondrion]
   Genes: SLC25A20

9. Facilitated Diffusion
   Butanoyl Coenzyme A [mitochondrion] + L-Carnitine [cytoplasm] => Butanoyl Coenzyme A [cytoplasm] + L-Carnitine [mitochondrion]

10. HMR_0157
   Butanoyl Coenzyme A [cytoplasm] => Butanoyl Coenzyme A [mitochondrion]

11. Active Transport
   L-Carnitine [mitochondrion] + Propanoyl Coenzyme A [cytoplasm] => L-Carnitine [cytoplasm] + Propanoyl Coenzyme A [mitochondrion]

12. L-Carnitine Transport Out of Mitochondria via Diffusion
   L-Carnitine [mitochondrion] <=> L-Carnitine [cytoplasm]
   Genes: SLC25A20
   Evidence: PMID 14598172

13. HMR 2603
   Dodecanoylcarnitine [mitochondrion] + L-Carnitine [cytoplasm] <=> Dodecanoylcarnitine [cytoplasm] + L-Carnitine [mitochondrion]
   Genes: SLC22A9 or SLC22A1 or SLC25A20 or SLC25A29 or SLC22A4

14. Carnitine O-Acetyltransferase, EC 2.3.1.7
   Dodecanoylcarnitine + CoA <=> L-Carnitine + Lauroyl Coenzyme A  (mitochondrion)
   Genes: CRAT or CPT2

15. HMR 2609
   Tetradecanoylcarnitine [mitochondrion] + L-Carnitine [cytoplasm] <=> Tetradecanoylcarnitine [cytoplasm] + L-Carnitine [mitochondrion]
   Genes: SLC22A9 or SLC22A1 or SLC25A20 or SLC25A29 or SLC22A4

16. Carnitine O-Acetyltransferase, EC 2.3.1.7
   Tetradecanoylcarnitine + CoA <=> L-Carnitine + Myristoyl Coenzyme A  (mitochondrion)
   Genes: CRAT or CPT2

17. HMR_2612
   L-Carnitine [cytoplasm] + Tetradecenoylcarnitine(5) [mitochondrion] <=> L-Carnitine [mitochondrion] + Tetradecenoylcarnitine(5) [cytoplasm]
   Genes: SLC22A9 or SLC22A1 or SLC25A20 or SLC25A29 or SLC22A4

18. Carnitine O-Acetyltransferase, EC 2.3.1.7
   9E-Tetradecenoyl Coenzyme A + L-Carnitine + 2 H+ <=> CoA + Tetradecenoylcarnitine(5)  (mitochondrion)
   Genes: CRAT or CPT2

19. HMR 2621
   Tetradecenoylcarnitine(9) [mitochondrion] + L-Carnitine [cytoplasm] <=> Tetradecenoylcarnitine(9) [cytoplasm] + L-Carnitine [mitochondrion]
   Genes: SLC22A9 or SLC22A1 or SLC25A20 or SLC25A29 or SLC22A4

20. Carnitine O-Acetyltransferase, EC 2.3.1.7
   5Z-Tetradecenoyl Coenzyme A + L-Carnitine <=> Tetradecenoylcarnitine(9) + CoA  (mitochondrion)
   Genes: CRAT or CPT2

21. HMR 2624
   L-Carnitine [cytoplasm] + Pentadecanoylcarnitine [mitochondrion] <=> L-Carnitine [mitochondrion] + Pentadecanoylcarnitine [cytoplasm]
   Genes: SLC22A9 or SLC22A1 or SLC25A20 or SLC25A29 or SLC22A4

22. HMR 2634
   L-Carnitine [cytoplasm] + Trans-Hexadec-2-Enoyl Carnitine [mitochondrion] <=> L-Carnitine [mitochondrion] + Trans-Hexadec-2-Enoyl Carnitine [cytoplasm]
   Genes: SLC22A9 or SLC22A1 or SLC25A20 or SLC25A29 or SLC22A4

23. Carnitine O-Acetyltransferase, EC 2.3.1.7
   7Z-Hexadecenoyl Coenzyme A + L-Carnitine <=> CoA + Trans-Hexadec-2-Enoyl Carnitine  (mitochondrion)
   Genes: CRAT or CPT2

24. HMR 2644
   L-Carnitine [cytoplasm] + Heptadecanoylcarnitine [mitochondrion] <=> L-Carnitine [mitochondrion] + Heptadecanoylcarnitine [cytoplasm]
   Genes: SLC22A9 or SLC22A1 or SLC25A20 or SLC25A29 or SLC22A4

25. HMR 2649
   Heptadecenoylcarnitine(7) [mitochondrion] + L-Carnitine [cytoplasm] <=> Heptadecenoylcarnitine(7) [cytoplasm] + L-Carnitine [mitochondrion]
   Genes: SLC22A9 or SLC22A1 or SLC25A20 or SLC25A29 or SLC22A4

26. Carnitine O-Acetyltransferase, EC 2.3.1.7
   10Z-Heptadecenoyl Coenzyme A + L-Carnitine <=> Heptadecenoylcarnitine(7) + CoA  (mitochondrion)
   Genes: CRAT or CPT2

27. HMR 2652
   Heptadecenoylcarnitine(8) [mitochondrion] + L-Carnitine [cytoplasm] <=> Heptadecenoylcarnitine(8) [cytoplasm] + L-Carnitine [mitochondrion]
   Genes: SLC22A9 or SLC22A1 or SLC25A20 or SLC25A29 or SLC22A4

28. Carnitine O-Acetyltransferase, EC 2.3.1.7
   9Z-Heptadecenoyl Coenzyme A + L-Carnitine <=> Heptadecenoylcarnitine(8) + CoA  (mitochondrion)
   Genes: CRAT or CPT2

29. HMR_2655
   L-Carnitine [cytoplasm] + O-Octadecanoyl-R-Carnitine [mitochondrion] <=> L-Carnitine [mitochondrion] + O-Octadecanoyl-R-Carnitine [cytoplasm]
   Genes: SLC22A9 or SLC22A1 or SLC25A20 or SLC25A29 or SLC22A4

30. HMR 2661
   L-Carnitine [cytoplasm] + Octadecenoylcarnitine(7) [mitochondrion] <=> L-Carnitine [mitochondrion] + Octadecenoylcarnitine(7) [cytoplasm]
   Genes: SLC22A9 or SLC22A1 or SLC25A20 or SLC25A29 or SLC22A4

31. Carnitine O-Acetyltransferase, EC 2.3.1.7
   CoA + Octadecenoylcarnitine(7) <=> L-Carnitine + 11Z-Octadecenoyl Coenzyme A  (mitochondrion)
   Genes: CRAT or CPT2

32. HMR 2667
   L-Carnitine [mitochondrion] + Elaidic carnitine [cytoplasm] <=> L-Carnitine [cytoplasm] + Elaidic carnitine [mitochondrion]
   Genes: SLC22A9 or SLC22A1 or SLC25A20 or SLC25A29 or SLC22A4

33. HMR 2670
   Octadecenoylcarnitine(11) [mitochondrion] + L-Carnitine [cytoplasm] <=> Octadecenoylcarnitine(11) [cytoplasm] + L-Carnitine [mitochondrion]
   Genes: SLC22A9 or SLC22A1 or SLC25A20 or SLC25A29 or SLC22A4

34. Carnitine O-Acetyltransferase, EC 2.3.1.7
   9E-Octadecenoic Acid + L-Carnitine <=> CoA + Elaidic carnitine  (mitochondrion)
   Genes: CRAT or CPT2

35. Carnitine O-Acetyltransferase, EC 2.3.1.7
   7Z-Octadecenoyl Coenzyme A + L-Carnitine <=> Octadecenoylcarnitine(11) + CoA  (mitochondrion)
   Genes: CRAT or CPT2

36. HMR 2673
   L-Carnitine [mitochondrion] + 6Z,9Z-Octadecadienoylcarnitine [cytoplasm] <=> L-Carnitine [cytoplasm] + 6Z,9Z-Octadecadienoylcarnitine [mitochondrion]
   Genes: SLC22A9 or SLC22A1 or SLC25A20 or SLC25A29 or SLC22A4

37. HMR 2676
   Nonadecanoylcarnitine [mitochondrion] + L-Carnitine [cytoplasm] <=> Nonadecanoylcarnitine [cytoplasm] + L-Carnitine [mitochondrion]
   Genes: SLC22A9 or SLC22A1 or SLC25A20 or SLC25A29 or SLC22A4

38. Carnitine O-Acetyltransferase, EC 2.3.1.7
   Nonadecanoylcarnitine + CoA <=> Nonadecanoyl Coenzyme A + L-Carnitine  (mitochondrion)
   Genes: CRAT or CPT2

39. HMR 2679
   Eicosanoylcarnitine [mitochondrion] + L-Carnitine [cytoplasm] <=> Eicosanoylcarnitine [cytoplasm] + L-Carnitine [mitochondrion]
   Genes: SLC22A9 or SLC22A1 or SLC25A20 or SLC25A29 or SLC22A4

40. HMR 2682
   Eicosenoylcarnitine(7) [mitochondrion] + L-Carnitine [cytoplasm] <=> Eicosenoylcarnitine(7) [cytoplasm] + L-Carnitine [mitochondrion]
   Genes: SLC22A9 or SLC22A1 or SLC25A20 or SLC25A29 or SLC22A4

41. Carnitine O-Acetyltransferase, EC 2.3.1.7
   13Z-Eicosenoyl Coenzyme A + L-Carnitine <=> Eicosenoylcarnitine(7) + CoA  (mitochondrion)
   Genes: CRAT or CPT2

42. HMR 2685
   Eicosenoylcarnitine(9) [mitochondrion] + L-Carnitine [cytoplasm] <=> Eicosenoylcarnitine(9) [cytoplasm] + L-Carnitine [mitochondrion]
   Genes: SLC22A9 or SLC22A1 or SLC25A20 or SLC25A29 or SLC22A4

43. Carnitine O-Acetyltransferase, EC 2.3.1.7
   11Z-Eicosenoyl Coenzyme A + L-Carnitine <=> Eicosenoylcarnitine(9) + CoA  (mitochondrion)
   Genes: CRAT or CPT2

44. HMR 2688
   Eicosenoylcarnitine(11) [mitochondrion] + L-Carnitine [cytoplasm] <=> Eicosenoylcarnitine(11) [cytoplasm] + L-Carnitine [mitochondrion]
   Genes: SLC22A9 or SLC22A1 or SLC25A20 or SLC25A29 or SLC22A4

45. Carnitine O-Acetyltransferase, EC 2.3.1.7
   9Z-Eicosenoyl Coenzyme A + L-Carnitine <=> Eicosenoylcarnitine(11) + CoA  (mitochondrion)
   Genes: CRAT or CPT2

46. HMR 2691
   8Z,11Z-Eicosadienoylcarnitine [cytoplasm] + L-Carnitine [mitochondrion] <=> 8Z,11Z-Eicosadienoylcarnitine [mitochondrion] + L-Carnitine [cytoplasm]
   Genes: SLC22A9 or SLC22A1 or SLC25A20 or SLC25A29 or SLC22A4

47. Carnitine O-Acetyltransferase, EC 2.3.1.7
   8Z,11Z-Eicosadienoyl Coenzyme A + L-Carnitine <=> 8Z,11Z-Eicosadienoylcarnitine + CoA  (mitochondrion)
   Genes: CRAT or CPT2

48. HMR 2695
   5Z,8Z,11Z-Eicosatrienoylcarnitine [cytoplasm] + L-Carnitine [mitochondrion] <=> 5Z,8Z,11Z-Eicosatrienoylcarnitine [mitochondrion] + L-Carnitine [cytoplasm]
   Genes: SLC22A9 or SLC22A1 or SLC25A20 or SLC25A29 or SLC22A4

49. Carnitine O-Acetyltransferase, EC 2.3.1.7
   5Z,8Z,11Z-Eicosatrienoyl Coenzyme A + L-Carnitine <=> 5Z,8Z,11Z-Eicosatrienoylcarnitine + CoA  (mitochondrion)
   Genes: CRAT or CPT2

50. HMR 2700
   Heneicosanoylcarnitine [mitochondrion] + L-Carnitine [cytoplasm] <=> Heneicosanoylcarnitine [cytoplasm] + L-Carnitine [mitochondrion]
   Genes: SLC22A9 or SLC22A1 or SLC25A20 or SLC25A29 or SLC22A4

51. Carnitine O-Acetyltransferase, EC 2.3.1.7
   Heneicosanoylcarnitine + CoA <=> Heneicosanoyl Coenzyme A + L-Carnitine  (mitochondrion)
   Genes: CRAT or CPT2

52. HMR 2703
   Docosanoylcarnitine [mitochondrion] + L-Carnitine [cytoplasm] <=> Docosanoylcarnitine [cytoplasm] + L-Carnitine [mitochondrion]
   Genes: SLC22A9 or SLC22A1 or SLC25A20 or SLC25A29 or SLC22A4

53. Carnitine O-Acetyltransferase, EC 2.3.1.7
   Docosanoylcarnitine + CoA <=> L-Carnitine + Docosanoyl Coenzyme A  (mitochondrion)
   Genes: CRAT or CPT2

54. HMR 2706
   Docosenoylcarnitine [mitochondrion] + L-Carnitine [cytoplasm] <=> Docosenoylcarnitine [cytoplasm] + L-Carnitine [mitochondrion]
   Genes: SLC22A9 or SLC22A1 or SLC25A20 or SLC25A29 or SLC22A4

55. Carnitine O-Acetyltransferase, EC 2.3.1.7
   Docosenoyl Coenzyme A + L-Carnitine <=> Docosenoylcarnitine + CoA  (mitochondrion)
   Genes: CRAT or CPT2

56. HMR 2709
   Docosenoylcarnitine(11) [mitochondrion] + L-Carnitine [cytoplasm] <=> Docosenoylcarnitine(11) [cytoplasm] + L-Carnitine [mitochondrion]
   Genes: SLC22A9 or SLC22A1 or SLC25A20 or SLC25A29 or SLC22A4

57. Carnitine O-Acetyltransferase, EC 2.3.1.7
   11Z-Docosenoyl Coenzyme A + L-Carnitine <=> Docosenoylcarnitine(11) + CoA  (mitochondrion)
   Genes: CRAT or CPT2

58. HMR 2712
   Octadecatrienoylcarnitine [mitochondrion] + L-Carnitine [cytoplasm] <=> Octadecatrienoylcarnitine [cytoplasm] + L-Carnitine [mitochondrion]
   Genes: SLC22A9 or SLC22A1 or SLC25A20 or SLC25A29 or SLC22A4

59. Carnitine O-Acetyltransferase, EC 2.3.1.7
   Octadecatrienoylcarnitine + CoA <=> L-Carnitine + Alpha-Linolenoyl Coenzyme A  (mitochondrion)
   Genes: CRAT or CPT2

60. HMR 2715
   L-Carnitine [mitochondrion] + 6Z,9Z,12Z,15Z-Octadecatetraenoylcarnitine [cytoplasm] <=> L-Carnitine [cytoplasm] + 6Z,9Z,12Z,15Z-Octadecatetraenoylcarnitine [mitochondrion]
   Genes: SLC22A9 or SLC22A1 or SLC25A20 or SLC25A29 or SLC22A4

61. HMR 2718
   L-Carnitine [mitochondrion] + 8Z,11Z,14Z,17Z-Eicosatetraenoylcarnitine [cytoplasm] <=> L-Carnitine [cytoplasm] + 8Z,11Z,14Z,17Z-Eicosatetraenoylcarnitine [mitochondrion]
   Genes: SLC22A9 or SLC22A1 or SLC25A20 or SLC25A29 or SLC22A4

62. HMR 2722
   L-Carnitine [mitochondrion] + 5Z,8Z,11Z,14Z,17Z-Eicosapentaenoylcarnitine [cytoplasm] <=> L-Carnitine [cytoplasm] + 5Z,8Z,11Z,14Z,17Z-Eicosapentaenoylcarnitine [mitochondrion]
   Genes: SLC22A9 or SLC22A1 or SLC25A20 or SLC25A29 or SLC22A4

63. HMR 2727
   7Z,10Z,13Z,16Z,19Z-Docosapentaenoylcarnitine [cytoplasm] + L-Carnitine [mitochondrion] <=> 7Z,10Z,13Z,16Z,19Z-Docosapentaenoylcarnitine [mitochondrion] + L-Carnitine [cytoplasm]
   Genes: SLC22A9 or SLC22A1 or SLC25A20 or SLC25A29 or SLC22A4

64. HMR 2731
   Docosahexaenoylcarnitine [mitochondrion] + L-Carnitine [cytoplasm] <=> Docosahexaenoylcarnitine [cytoplasm] + L-Carnitine [mitochondrion]
   Genes: SLC22A9 or SLC22A1 or SLC25A20 or SLC25A29 or SLC22A4

65. C226 Transport into the Mitochondria
   Docosahexaenoylcarnitine [cytoplasm] => Docosahexaenoylcarnitine [mitochondrion]

66. HMR 2734
   11Z,14Z,17Z-Eicosatrienoylcarnitine [cytoplasm] + L-Carnitine [mitochondrion] <=> 11Z,14Z,17Z-Eicosatrienoylcarnitine [mitochondrion] + L-Carnitine [cytoplasm]
   Genes: SLC22A9 or SLC22A1 or SLC25A20 or SLC25A29 or SLC22A4

67. Carnitine O-Acetyltransferase, EC 2.3.1.7
   11Z,14Z,17Z-Eicosatrienoyl Coenzyme A + L-Carnitine <=> 11Z,14Z,17Z-Eicosatrienoylcarnitine + CoA  (mitochondrion)
   Genes: CRAT or CPT2

68. HMR 2737
   13Z,16Z,19Z-Docosatrienoylcarnitine [cytoplasm] + L-Carnitine [mitochondrion] <=> 13Z,16Z,19Z-Docosatrienoylcarnitine [mitochondrion] + L-Carnitine [cytoplasm]
   Genes: SLC22A9 or SLC22A1 or SLC25A20 or SLC25A29 or SLC22A4

69. Carnitine O-Acetyltransferase, EC 2.3.1.7
   13Z,16Z,19Z-Docosatrienoyl Coenzyme A + L-Carnitine <=> 13Z,16Z,19Z-Docosatrienoylcarnitine + CoA  (mitochondrion)
   Genes: CRAT or CPT2

70. HMR 2740
   10Z,13Z,16Z,19Z-Docosatetraenoylcarnitine [cytoplasm] + L-Carnitine [mitochondrion] <=> 10Z,13Z,16Z,19Z-Docosatetraenoylcarnitine [mitochondrion] + L-Carnitine [cytoplasm]
   Genes: SLC22A9 or SLC22A1 or SLC25A20 or SLC25A29 or SLC22A4

71. Carnitine O-Acetyltransferase, EC 2.3.1.7
   10Z,13Z,16Z,19Z-Docosatetraenoyl Coenzyme A + L-Carnitine <=> 10Z,13Z,16Z,19Z-Docosatetraenoylcarnitine + CoA  (mitochondrion)
   Genes: CRAT or CPT2

72. HMR_2744
   L-Carnitine [cytoplasm] + Linoleyl Carnitine [mitochondrion] <=> L-Carnitine [mitochondrion] + Linoleyl Carnitine [cytoplasm]
   Genes: SLC22A9 or SLC22A1 or SLC25A20 or SLC25A29 or SLC22A4

73. HMR_2748
   L-Carnitine [cytoplasm] + Gamma-Linolenoylcarnitine [mitochondrion] <=> L-Carnitine [mitochondrion] + Gamma-Linolenoylcarnitine [cytoplasm]
   Genes: SLC22A9 or SLC22A1 or SLC25A20 or SLC25A29 or SLC22A4

74. HMR 2753
   L-Carnitine [cytoplasm] + 8Z,11Z,14Z-Eicosatrienoylcarnitine [mitochondrion] <=> L-Carnitine [mitochondrion] + 8Z,11Z,14Z-Eicosatrienoylcarnitine [cytoplasm]
   Genes: SLC22A9 or SLC22A1 or SLC25A20 or SLC25A29 or SLC22A4

75. HMR 2757
   C20:4 Carnitine [mitochondrion] + L-Carnitine [cytoplasm] <=> C20:4 Carnitine [cytoplasm] + L-Carnitine [mitochondrion]
   Genes: SLC22A9 or SLC22A1 or SLC25A20 or SLC25A29 or SLC22A4

76. Arachidonic Acid Transport into the Mitochondria
   C20:4 Carnitine [cytoplasm] => C20:4 Carnitine [mitochondrion]

77. HMR 2760
   Ocosatetraenoylcarnitine [mitochondrion] + L-Carnitine [cytoplasm] <=> Ocosatetraenoylcarnitine [cytoplasm] + L-Carnitine [mitochondrion]
   Genes: SLC22A9 or SLC22A1 or SLC25A20 or SLC25A29 or SLC22A4

78. Transport into the Mitochondria (Carnitine)
   Ocosatetraenoylcarnitine [cytoplasm] => Ocosatetraenoylcarnitine [mitochondrion]

79. HMR 2764
   L-Carnitine [mitochondrion] + 4Z,7Z,10Z,13Z,16Z-Docosapentaenoylcarnitine [cytoplasm] <=> L-Carnitine [cytoplasm] + 4Z,7Z,10Z,13Z,16Z-Docosapentaenoylcarnitine [mitochondrion]
   Genes: SLC22A9 or SLC22A1 or SLC25A20 or SLC25A29 or SLC22A4

80. HMR 2769
   11Z,14Z-Eicosadienoylcarnitine [mitochondrion] + L-Carnitine [cytoplasm] <=> 11Z,14Z-Eicosadienoylcarnitine [cytoplasm] + L-Carnitine [mitochondrion]
   Genes: SLC22A9 or SLC22A1 or SLC25A20 or SLC25A29 or SLC22A4

81. Carnitine O-Acetyltransferase, EC 2.3.1.7
   (11Z,14Z)-Icosadienoyl Coenzyme A + L-Carnitine <=> 11Z,14Z-Eicosadienoylcarnitine + CoA  (mitochondrion)
   Genes: CRAT or CPT2

82. HMR 2772
   13Z,16Z-Docosadienoylcarnitine [cytoplasm] + L-Carnitine [mitochondrion] <=> 13Z,16Z-Docosadienoylcarnitine [mitochondrion] + L-Carnitine [cytoplasm]
   Genes: SLC22A9 or SLC22A1 or SLC25A20 or SLC25A29 or SLC22A4

83. Carnitine O-Acetyltransferase, EC 2.3.1.7
   13Z,16Z-Docosadienoyl Coenzyme A + L-Carnitine <=> 13Z,16Z-Docosadienoylcarnitine + CoA + H+  (mitochondrion)
   Genes: CRAT or CPT2

84. HMR 2775
   10Z,13Z,16Z-Docosatrienoylcarnitine [cytoplasm] + L-Carnitine [mitochondrion] <=> 10Z,13Z,16Z-Docosatrienoylcarnitine [mitochondrion] + L-Carnitine [cytoplasm]
   Genes: SLC22A9 or SLC22A1 or SLC25A20 or SLC25A29 or SLC22A4

85. Carnitine O-Acetyltransferase, EC 2.3.1.7
   10Z,13Z,16Z-Docosatrienoyl Coenzyme A + L-Carnitine <=> 10Z,13Z,16Z-Docosatrienoylcarnitine + CoA  (mitochondrion)
   Genes: CRAT or CPT2

86. HMR 3520
   L-Carnitine [mitochondrion] + 4,8-Dimethylnonanoyl Carnitine [cytoplasm] <=> L-Carnitine [cytoplasm] + 4,8-Dimethylnonanoyl Carnitine [mitochondrion]

87. HMR 8418
   L-Carnitine [mitochondrion] + 2,6 Dimethylheptanoyl Carnitine [cytoplasm] <=> L-Carnitine [cytoplasm] + 2,6 Dimethylheptanoyl Carnitine [mitochondrion]

88. Facilitated Diffusion
   L-Carnitine [cytoplasm] + Palmitoleoyl-Carnitine [mitochondrion] <=> L-Carnitine [mitochondrion] + Palmitoleoyl-Carnitine [cytoplasm]

89. Facilitated Diffusion
   Malonyl-Carnitin [mitochondrion] + L-Carnitine [cytoplasm] <=> Malonyl-Carnitin [cytoplasm] + L-Carnitine [mitochondrion]

90. Mitochondrial Carrier (Mc) Tcdb:2.A.29.8.3
   O-Acetylcarnitine [cytoplasm] + L-Carnitine [mitochondrion] <=> O-Acetylcarnitine [mitochondrion] + L-Carnitine [cytoplasm]
   Genes: SLC25A20

91. O-Acetylcarnintine Transport into Mitochondria via Diffusion
   O-Acetylcarnitine [cytoplasm] <=> O-Acetylcarnitine [mitochondrion]
   Genes: SLC25A20

92. Facilitated Diffusion
   C20:4 Carnitine [peroxisome] + L-Carnitine [cytoplasm] => C20:4 Carnitine [cytoplasm] + L-Carnitine [peroxisome]

93. Mitochondrial Carrier (Mc) Tcdb:2.A.29.8.3
   Octanoyl Carnitine [cytoplasm] + L-Carnitine [mitochondrion] <=> Octanoyl Carnitine [mitochondrion] + L-Carnitine [cytoplasm]
   Genes: SLC25A20

94. Mitochondrial Carrier (Mc) Tcdb:2.A.29.8.3
   L-Carnitine [mitochondrion] + L-Palmitoylcarnitine [cytoplasm] <=> L-Carnitine [cytoplasm] + L-Palmitoylcarnitine [mitochondrion]
   Genes: SLC25A20

95. Mitochondrial Carrier (Mc) Tcdb:2.A.29.8.3
   L-Carnitine [mitochondrion] + O-Propanoylcarnitine [cytoplasm] <=> L-Carnitine [cytoplasm] + O-Propanoylcarnitine [mitochondrion]
   Genes: SLC25A20

96. Mitochondrial Carrier (Mc) Tcdb:2.A.29.8.3
   Butyryl Carnitine [cytoplasm] + L-Carnitine [mitochondrion] <=> Butyryl Carnitine [mitochondrion] + L-Carnitine [cytoplasm]
   Genes: SLC25A20

97. Transport of Bytyrylcarnitine into Mitochondrial Matrix
   Butyryl Carnitine [cytoplasm] <=> Butyryl Carnitine [mitochondrion]
   Genes: SLC25A20

98. Transport of Hexadecenoate (N-C16:1) via Carnitine Antiport, Mitochondrial
   L-Carnitine [mitochondrion] + Hexadecenoate (N-C16:1) [cytoplasm] <=> L-Carnitine [cytoplasm] + Hexadecenoate (N-C16:1) [mitochondrion]
   Note: taken from adipocyte model

99. C161 Transport into the Mitochondria
   Palmitoleoyl-Carnitine [cytoplasm] => Palmitoleoyl-Carnitine [mitochondrion]

100. Transport of 2, 6 Dimethylheptanoyl Carnitine, Mitochondrial
   2,6 Dimethylheptanoyl Carnitine [cytoplasm] <=> 2,6 Dimethylheptanoyl Carnitine [mitochondrion]
   Note: dmhptcoa is 'special' because its biochemical fat isn't known NJ

101. 4, 8 Dimethylnonanoyl Carnitine Transport, Mitochondrial
   4,8-Dimethylnonanoyl Carnitine [cytoplasm] <=> 4,8-Dimethylnonanoyl Carnitine [mitochondrion]

102. Transport into the Mitochondria (Carnitine)
   8Z,11Z,14Z-Eicosatrienoylcarnitine [cytoplasm] => 8Z,11Z,14Z-Eicosatrienoylcarnitine [mitochondrion]

103. Transport into the Mitochondria (Carnitine)
   Gamma-Linolenoylcarnitine [cytoplasm] => Gamma-Linolenoylcarnitine [mitochondrion]

104. Transport into the Mitochondria (Carnitine)
   Linoleyl Carnitine [cytoplasm] => Linoleyl Carnitine [mitochondrion]

105. Transport into the Mitochondria (Carnitine)
   7Z,10Z,13Z,16Z,19Z-Docosapentaenoylcarnitine [cytoplasm] => 7Z,10Z,13Z,16Z,19Z-Docosapentaenoylcarnitine [mitochondrion]

106. Transport into the Mitochondria (Carnitine)
   4Z,7Z,10Z,13Z,16Z-Docosapentaenoylcarnitine [cytoplasm] => 4Z,7Z,10Z,13Z,16Z-Docosapentaenoylcarnitine [mitochondrion]

107. Transport of 8Z,11Z,14Z,17Z-Eicosatetraenoylcarnitine, Mitochondrial
   8Z,11Z,14Z,17Z-Eicosatetraenoylcarnitine [cytoplasm] => 8Z,11Z,14Z,17Z-Eicosatetraenoylcarnitine [mitochondrion]

108. Transport of (9E)-Octadecenoylcarnitine, Mitochondrial
   Elaidic carnitine [cytoplasm] => Elaidic carnitine [mitochondrion]

109. Transport of Glutaryl Coenzyme A from Mitochondria into Cytosol
   Glutaryl Coenzyme A [mitochondrion] <=> Glutaryl Coenzyme A [cytoplasm]
   Genes: DBI
   Note: acyl coA binding protein is localized in cytosol, nucelus, golgi, E.R., mitochondrial inter memebrane space. In mitochondria its released when the integrity of the organelle is compromised. It has wide role in lipid metabolism, also acts as a coA transporter between different cellular compartments. can transport accumulated acyl coAs from cutosol into mitochondria for beta oxidation or into cytosol for either transport into other compartemnts or for elliciting signalling cascades.

110. Transport of (S)-3-Hydroxydecanoyl Coenzyme A from Mitochondria into the Cytosol
   (S)-3-Hydroxydecanoyl Coenzyme A [mitochondrion] <=> (S)-3-Hydroxydecanoyl Coenzyme A [cytoplasm]
   Genes: DBI
   Note: acyl coA binding protein is localized in cytosol, nucelus, golgi, E.R., mitochondrial inter memebrane space. In mitochondria its released when the integrity of the organelle is compromised. It has wide role in lipid metabolism, also acts as a coA transporter between different cellular compartments. can transport accumulated acyl coAs from cutosol into mitochondria for beta oxidation or into cytosol for either transport into other compartemnts or for elliciting signalling cascades.

111. Transport of (S)-3-Hydroxydodecanoyl Coenzyme A from Mitochondria into the Cytosol
   (S)-3-Hydroxydodecanoyl Coenzyme A [mitochondrion] <=> (S)-3-Hydroxydodecanoyl Coenzyme A [cytoplasm]
   Genes: DBI
   Note: acyl coA binding protein is localized in cytosol, nucelus, golgi, E.R., mitochondrial inter memebrane space. In mitochondria its released when the integrity of the organelle is compromised. It has wide role in lipid metabolism, also acts as a coA transporter between different cellular compartments. can transport accumulated acyl coAs from cutosol into mitochondria for beta oxidation or into cytosol for either transport into other compartemnts or for elliciting signalling cascades.

112. Transport of 3-Hydroxyhexadecanoylcoa from Mitochondria into the Cytosol
   3-Hydroxyhexadecanoyl Coenzyme A [mitochondrion] <=> 3-Hydroxyhexadecanoyl Coenzyme A [cytoplasm]
   Genes: DBI
   Note: acyl coA binding protein is localized in cytosol, nucelus, golgi, E.R., mitochondrial inter memebrane space. In mitochondria its released when the integrity of the organelle is compromised. It has wide role in lipid metabolism, also acts as a coA transporter between different cellular compartments. can transport accumulated acyl coAs from cutosol into mitochondria for beta oxidation or into cytosol for either transport into other compartemnts or for elliciting signalling cascades.

113. Transport of 3-Hydroxyhexadecenoylcoa from Mitochondria into the Cytosol
   3-Hydroxyhexadecenoyl Coenzyme A [mitochondrion] <=> 3-Hydroxyhexadecenoyl Coenzyme A [cytoplasm]
   Genes: DBI
   Note: acyl coA binding protein is localized in cytosol, nucelus, golgi, E.R., mitochondrial inter memebrane space. In mitochondria its released when the integrity of the organelle is compromised. It has wide role in lipid metabolism, also acts as a coA transporter between different cellular compartments. can transport accumulated acyl coAs from cutosol into mitochondria for beta oxidation or into cytosol for either transport into other compartemnts or for elliciting signalling cascades.

114. Transport of Hexanoyl Coenzyme A (N-C6:0CoA) from Mitochondria into Cytosol
   Hexanoyl Coenzyme A (N-C6:0Coenzyme A) [mitochondrion] => Hexanoyl Coenzyme A (N-C6:0Coenzyme A) [cytoplasm]
   Genes: DBI
   Note: acyl coA binding protein is localized in cytosol, nucelus, golgi, E.R., mitochondrial inter memebrane space. In mitochondria its released when the integrity of the organelle is compromised. It has wide role in lipid metabolism, also acts as a coA transporter between different cellular compartments. can transport accumulated acyl coAs from cutosol into mitochondria for beta oxidation or into cytosol for either transport into other compartemnts or for elliciting signalling cascades.

115. Transport of 3-Hydroxyisovalerylcoa from Mitochondria into the Cytosol
   3-Hydroxyisovaleryl Coenzyme A [mitochondrion] <=> 3-Hydroxyisovaleryl Coenzyme A [cytoplasm]
   Genes: DBI
   Note: acyl coA binding protein is localized in cytosol, nucelus, golgi, E.R., mitochondrial inter memebrane space. In mitochondria its released when the integrity of the organelle is compromised. It has wide role in lipid metabolism, also acts as a coA transporter between different cellular compartments. can transport accumulated acyl coAs from cutosol into mitochondria for beta oxidation or into cytosol for either transport into other compartemnts or for elliciting signalling cascades.

116. Transport of (S)-3-Hydroxyoctadecanoyl Coenzyme A from Mitochondria into the Cytosol
   (S)-3-Hydroxyoctadecanoyl Coenzyme A [mitochondrion] <=> (S)-3-Hydroxyoctadecanoyl Coenzyme A [cytoplasm]
   Genes: DBI
   Note: acyl coA binding protein is localized in cytosol, nucelus, golgi, E.R., mitochondrial inter memebrane space. In mitochondria its released when the integrity of the organelle is compromised. It has wide role in lipid metabolism, also acts as a coA transporter between different cellular compartments. can transport accumulated acyl coAs from cutosol into mitochondria for beta oxidation or into cytosol for either transport into other compartemnts or for elliciting signalling cascades.

117. Transport of 3-Hydroxyoctadecenoylcoa from Mitochondria into the Cytosol
   3-Hydroxyoctadecenoyl Coenzyme A [mitochondrion] <=> 3-Hydroxyoctadecenoyl Coenzyme A [cytoplasm]
   Genes: DBI
   Note: acyl coA binding protein is localized in cytosol, nucelus, golgi, E.R., mitochondrial inter memebrane space. In mitochondria its released when the integrity of the organelle is compromised. It has wide role in lipid metabolism, also acts as a coA transporter between different cellular compartments. can transport accumulated acyl coAs from cutosol into mitochondria for beta oxidation or into cytosol for either transport into other compartemnts or for elliciting signalling cascades.

118. Transport of (S)-3-Hydroxytetradecanoyl Coenzyme A from Mitochondria into the Cytosol
   (S)-3-Hydroxytetradecanoyl Coenzyme A [mitochondrion] <=> (S)-3-Hydroxytetradecanoyl Coenzyme A [cytoplasm]
   Genes: DBI
   Note: acyl coA binding protein is localized in cytosol, nucelus, golgi, E.R., mitochondrial inter memebrane space. In mitochondria its released when the integrity of the organelle is compromised. It has wide role in lipid metabolism, also acts as a coA transporter between different cellular compartments. can transport accumulated acyl coAs from cutosol into mitochondria for beta oxidation or into cytosol for either transport into other compartemnts or for elliciting signalling cascades.

119. Transport into the Mitochondria (Carnitine)
   6Z,9Z-Octadecadienoylcarnitine [cytoplasm] => 6Z,9Z-Octadecadienoylcarnitine [mitochondrion]

120. Transport into the Mitochondria (Carnitine)
   Alpha-Linolenyl Carnitine [cytoplasm] => Alpha-Linolenyl Carnitine [mitochondrion]

121. Transport of 11-Octadecenoyl Carnitine into the Mitochondrial Matrix
   11-Octadecenoyl Carnitine [cytoplasm] <=> 11-Octadecenoyl Carnitine [mitochondrion]
   Genes: SLC25A20

122. Transport of 3-Hydroxyoctadecadienoyl Coenzyme A from Mitochondria into Cytosol
   3-Hydroxyoctadecadienoyl Coenzyme A [mitochondrion] <=> 3-Hydroxyoctadecadienoyl Coenzyme A [cytoplasm]
   Genes: DBI
   Note: acyl coA binding protein is localized in cytosol, nucelus, golgi, E.R., mitochondrial inter memebrane space. In mitochondria its released when the integrity of the organelle is compromised. It has wide role in lipid metabolism, also acts as a coA transporter between different cellular compartments. can transport accumulated acyl coAs from cutosol into mitochondria for beta oxidation or into cytosol for either transport into other compartemnts or for elliciting signalling cascades.

123. Transport of Octadecenoyl Coenzyme A into Mitochondrial Matrix
   Octadecenoyl Carnitine (Hypothetical, Position Of Double Bond Unknown) [cytoplasm] <=> Octadecenoyl Carnitine (Hypothetical, Position Of Double Bond Unknown) [mitochondrion]
   Genes: SLC25A20

124. Transport into the Mitochondria from Cytosol (Carnitine)
   O-Propanoylcarnitine [cytoplasm] => O-Propanoylcarnitine [mitochondrion]

125. R Group Transport into the Mitochondria
   R Total 3 Carnitine [cytoplasm] <=> R Total 3 Carnitine [mitochondrion]
   Genes: SLC25A20
   Evidence: PMID 14598172

126. Transport into the Mitochondria (Carnitine)
   6Z,9Z,12Z,15Z-Octadecatetraenoylcarnitine [cytoplasm] => 6Z,9Z,12Z,15Z-Octadecatetraenoylcarnitine [mitochondrion]